Dioxin degradation in Staphylococcus aureus (strain MRSA ST398 / isolate S0385)
Subsystem of Path2Models BMID000000142353, a genome-scale metabolic model of Staphylococcus aureus (strain MRSA ST398 / isolate S0385). It holds 2 reactions and 2 genes.
The model assigns no subsystems; reactions are grouped by the KEGG pathway of their KEGG reaction, so a group may be only a fragment of its pathway. Arrows are two-way because the pipeline did not curate directions.

- H(+) + NADH(2-) + acetyl-CoA(4-) <=> CoA + acetaldehyde + NAD(+) in the intracellular. acetaldehyde:NAD+ oxidoreductase (CoA-acetylating) (EC 1.2.1.10), encoded by SAPIG0162.
- (3E)-2-oxohex-3-enedioate <=> (3E)-2-oxohex-3-enedioate in the intracellular. R03966 (EC 5.3.2.-, 5.3.2.6), encoded by SAPIG1364.

Genes: SAPIG1364, SAPIG0162